Rectum.out.p_ctg.gfa.seq.fa.len.linear.fa.bin.313 (ParkinsonLab/ChickenGIT_modeling): glycogen biosynthesis I (from ADP-D-Glucose)
Organism: an organism or community that the file does not name
10 reactions and 5 genes.

- ATP + Glucose-1-phosphate <-> PPi + ADPglucose in the cytosol. ATP:alpha-D-glucose-1-phosphate adenylyltransferase (EC 2.7.7.27), encoded by Rectum_out_p_ctg_gfa_seq_fa_len_linear_f_733827_734954.
- ADPglucose + glycogen(n-1) -> ADP + Glycogen in the cytosol. glycogen synthase (ADPGlc) (EC 2.4.1.21), encoded by Rectum_out_p_ctg_gfa_seq_fa_len_linear_f_736083_737516.
- Amylose <-> Glycogen in the cytosol. 1,4-alpha-glucan branching enzyme (EC 2.4.1.18), encoded by Rectum_out_p_ctg_gfa_seq_fa_len_linear_f_718696_720558.
- Glucose-1-phosphate <-> D-glucose-6-phosphate in the cytosol. alpha-D-Glucose 1-phosphate 1,6-phosphomutase (EC 5.4.2.2, 2.7.5.1), encoded by Rectum_out_p_ctg_gfa_seq_fa_len_linear_f_713370_714920.
- Ribose 1-phosphate <-> ribose-5-phosphate in the cytosol. D-Ribose 1,5-phosphomutase (EC 5.4.2.7, 2.7.5.6), encoded by Rectum_out_p_ctg_gfa_seq_fa_len_linear_f_1415519_1414341 or Rectum_out_p_ctg_gfa_seq_fa_len_linear_f_713370_714920.
- alpha-D-Hexose 1-phosphate <-> alpha-D-Hexose 6-phosphate in the cytosol. alpha-D-Hexose 1-phosphate 1,6-phosphomutase (EC 5.4.2.2, 2.7.5.1), encoded by Rectum_out_p_ctg_gfa_seq_fa_len_linear_f_713370_714920.
- branching glycogen -> Glycogen in the cytosol. 1,4-alpha-glucan branching enzyme (glycogen -> bglycogen) (EC 2.4.1.18), encoded by Rectum_out_p_ctg_gfa_seq_fa_len_linear_f_718696_720558.
- Glucose-1-phosphate <-> beta-D-Glucose 6-phosphate in the cytosol. alpha-D-glucose 1,6-phosphomutase (EC 5.4.2.2, 2.7.5.1), encoded by Rectum_out_p_ctg_gfa_seq_fa_len_linear_f_713370_714920.
- Ribose 1-phosphate <-> alpha-D-Ribose 5-phosphate in the cytosol. D-Ribose 1,5-phosphomutase (EC 5.4.2.7, 2.7.5.6), encoded by Rectum_out_p_ctg_gfa_seq_fa_len_linear_f_1415519_1414341 or Rectum_out_p_ctg_gfa_seq_fa_len_linear_f_713370_714920.
- H2O + 4 ATP + 4 Glucose-1-phosphate -> 4 ADP + 4 PPi + glycogen(n-1) in the cytosol. rxn90051_c0 (EC 2.4.1.21), encoded by Rectum_out_p_ctg_gfa_seq_fa_len_linear_f_736083_737516.

Genes: Rectum_out_p_ctg_gfa_seq_fa_len_linear_f_733827_734954, Rectum_out_p_ctg_gfa_seq_fa_len_linear_f_713370_714920, Rectum_out_p_ctg_gfa_seq_fa_len_linear_f_1415519_1414341, Rectum_out_p_ctg_gfa_seq_fa_len_linear_f_718696_720558, Rectum_out_p_ctg_gfa_seq_fa_len_linear_f_736083_737516